Phosphatidylcholine Biosynthesis PC(14:0/18:0) (SMP0080435, PW081451)

Organism: Bos taurus
Category: Metabolite Pathway / Metabolic
Propagated by homology from SMP0014221

Description
Phosphatidylcholines (PC) are a class of phospholipids that incorporate a phosphocholine headgroup into a diacylglycerol backbone. They are the most abundant phospholipid in eukaryotic cell membranes and has both structural and signalling roles. In eukaryotes, there exist two phosphatidylcholine biosynthesis pathways: the Kennedy pathway and the methylation pathway. The Kennedy pathway begins with the direct phosphorylation of free choline into phosphocholine followed by conversion into CDP-choline and subsequently phosphatidylcholine. It is the major synthesis route in animals. The methylation pathway involves the 3 successive methylations of phosphatidylethanolamine to form phosphatidylcholine. The first reaction of the Kennedy pathway involves the cytosol-localized enzyme choline/ethanolamine kinase catalyzing the conversion of choline into phosphocholine. Second, choline-phosphate cytidylyltransferase, localized to the endoplasmic reticulum membrane, catalyzes the conversion of phosphocholine to CDP-choline. Last, choline/ethanolaminephosphotransferase catalyzes phosphatidylcholine biosynthesis from CDP-choline. It requires either magnesium or manganese ions as cofactors. A parallel Kennedy pathway forms phosphatidylethanolamine from ethanolamine - the only difference being a different enzyme, ethanolamine-phosphate cytidylyltransferase, catalyzing the second step. Phosphatidylethanolamine is also synthesized from phosphatidylserine in the mitochondrial membrane by phosphatidylserine decarboxylase. Phosphatidylethanolamine funnels into the methylation pathway in which phosphatidylethanolamine N-methyltransferase (PEMT) then catalyzes three sequential N-methylation steps to convert phosphatidylethanolamine to phosphatidylcholine. PEMT uses S-adenosyl-L-methionine as a methyl donor.

Proteins
Phosphatidylethanolamine N-methyltransferase (PEMT, Q7YRH6); Phosphatidylserine decarboxylase proenzyme, mitochondrial (PISD, Q58DH2); Ethanolamine-phosphate cytidylyltransferase (PCYT2, Q5EA75); Choline kinase alpha (CHKA, F1MI39); Ethanolaminephosphotransferase 1 (SELENOI, Q17QM4)

Metabolites
Adenosine diphosphate; Adenosine triphosphate; CDP-Choline; CDP-Ethanolamine; Carbon dioxide; Choline; Cytidine monophosphate; Cytidine triphosphate; DG(14:0/18:0/0:0); Ethanolamine; Hydrogen Ion; O-Phosphoethanolamine; PC(14:0/18:0); PE(14:0/18:0); PE-NMe(14:0/18:0); PE-NMe2(14:0/18:0); PS(14:0/18:0); Phosphorylcholine; Pyrophosphate; S-Adenosylhomocysteine; S-Adenosylmethionine

Steps
1. PS(14:0/18:0) => PE(14:0/18:0) + Carbon dioxide; enzyme: Phosphatidylserine decarboxylase proenzyme, mitochondrial (PISD)
2. Transport: PE(14:0/18:0) [Endoplasmic Reticulum Membrane] => PE(14:0/18:0) [Mitochondrial membrane]
3. Transport: PE(14:0/18:0) [Mitochondrial Inner Membrane] => PE(14:0/18:0) [Mitochondrial membrane]
4. PE(14:0/18:0) + S-Adenosylmethionine => S-Adenosylhomocysteine + PE-NMe(14:0/18:0); enzyme: Phosphatidylethanolamine N-methyltransferase (PEMT)
5. PE-NMe(14:0/18:0) + S-Adenosylmethionine => S-Adenosylhomocysteine + PE-NMe2(14:0/18:0); enzyme: Phosphatidylethanolamine N-methyltransferase (PEMT); EC 2.1.1.71
6. S-Adenosylmethionine + PE-NMe2(14:0/18:0) => S-Adenosylhomocysteine + PC(14:0/18:0); enzyme: Phosphatidylethanolamine N-methyltransferase (PEMT); EC 2.1.1.71
7. Transport: PC(14:0/18:0) [Endoplasmic Reticulum Membrane] => PC(14:0/18:0) [Mitochondrial membrane]
8. Ethanolamine + Adenosine triphosphate => Adenosine diphosphate + Hydrogen Ion + O-Phosphoethanolamine; enzyme: Choline kinase alpha (CHKA); EC 2.7.1.82
9. Cytidine triphosphate + O-Phosphoethanolamine => CDP-Ethanolamine + Pyrophosphate; enzyme: Ethanolamine-phosphate cytidylyltransferase (PCYT2); EC 2.7.7.14
10. CDP-Ethanolamine + DG(14:0/18:0/0:0) => Cytidine monophosphate + PE(14:0/18:0); enzyme: Ethanolaminephosphotransferase 1 (SELENOI)
11. Choline + Adenosine triphosphate => Adenosine diphosphate + Phosphorylcholine; enzyme: Choline kinase alpha (CHKA)
12. Cytidine triphosphate + Phosphorylcholine => CDP-Choline + Pyrophosphate; enzyme: Ethanolamine-phosphate cytidylyltransferase (PCYT2); EC 2.7.7.15
13. DG(14:0/18:0/0:0) + CDP-Choline => Cytidine monophosphate + Hydrogen Ion + PC(14:0/18:0); enzyme: Ethanolaminephosphotransferase 1 (SELENOI)

References
PMID 16305752, PMID 19393038, PMID 6859873